Pyrimidine metabolism in Caldicellulosiruptor bescii DSM 6725
Subsystem of KBase model GCF_000022325.1, a genome-scale metabolic model of Caldicellulosiruptor bescii DSM 6725. It holds 32 reactions and 26 genes.
The model file names no subsystems; reactions are grouped by the subsystem or pathway that their identifiers have in BiGG, VMH, KEGG or MetaCyc, so a group may be only a fragment of its pathway.

reaction | equation | compartment | EC | gene rule | PMID
rxn00364_c0: ATP:CMP phosphotransferase | ATP + CMP + H+ <-> ADP + CDP | cytosol | 2.7.4.14, 2.7.4.25 | cmk [ATHE_RS06620] | -
rxn01219_c0: ATP:dCMP phosphotransferase | ATP + H+ + dCMP <-> ADP + dCDP | cytosol | 2.7.4.14, 2.7.4.25 | cmk [ATHE_RS06620] | -
rxn01217_c0: dCMP aminohydrolase | H2O + H+ + dCMP -> NH3 + dUMP | cytosol | 3.5.4.12 | ATHE_RS03155 | -
rxn01520_c0: 5,10-Methylenetetrahydrofolate:dUMP C-methyltransferase | 5-10-Methylenetetrahydrofolate + dUMP -> dTMP + Dihydrofolate | cytosol | 2.1.1.45 | - | -
rxn01513_c0: ATP:dTMP phosphotransferase | ATP + H+ + dTMP <-> ADP + dTDP | cytosol | 2.7.4.12, 2.7.4.13, 2.7.4.9 | tmk [ATHE_RS02530] | -
rxn01362_c0: Orotidine-5'-phosphate:diphosphate phospho-alpha-D-ribosyl-transferase | PRPP + Orotate -> PPi + H+ + Orotidylic acid | cytosol | 2.4.2.10 | pyrE [ATHE_RS06900] | -
rxn00710_c0: orotidine-5'-phosphate carboxy-lyase (UMP-forming) | H+ + Orotidylic acid -> CO2 + UMP | cytosol | 4.1.1.23 | pyrF [ATHE_RS06875] | -
rxn00713_c0: GTP:uridine 5'-phosphotransferase | GTP + Uridine <-> GDP + H+ + UMP | cytosol | 2.7.1.48 | ATHE_RS02625 | -
rxn00709_c0: ATP:uridine 5'-phosphotransferase | ATP + Uridine <-> ADP + H+ + UMP | cytosol | 2.7.1.48 | ATHE_RS02625 | -
rxn00715_c0: ITP:uridine 5'-phosphotransferase | ITP + Uridine <-> H+ + IDP + UMP | cytosol | 2.7.1.48 | ATHE_RS02625 | -
rxn00707_c0: ITP:cytidine 5'-phosphotransferase | ITP + Cytidine <-> CMP + H+ + IDP | cytosol | 2.7.1.48 | cmk [ATHE_RS06620] | -
rxn00119_c0: ATP:UMP phosphotransferase | ATP + H+ + UMP -> ADP + UDP | cytosol | 2.7.4.14, 2.7.4.22, 2.7.4.4 | - | -
rxn01465_c0: (S)-Dihydroorotate amidohydrolase | H2O + S-Dihydroorotate <-> H+ + N-Carbamoyl-L-aspartate | cytosol | 3.5.2.3 | ATHE_RS06870 | -
rxn00369_c0: GTP:cytidine 5'-phosphotransferase | GTP + Cytidine <-> GDP + CMP + H+ | cytosol | 2.7.1.-, 2.7.1.48 | ATHE_RS02625 | -
rxn00714_c0: P1,P4-bis(5'-uridyl)-tetraphosphate uridylohydrolase | H2O + UppppU -> UTP + H+ + UMP | cytosol | 3.6.1.17 | ATHE_RS06650 | -
rxn00412_c0: UTP:L-glutamine amido-ligase (ADP-forming) | H2O + ATP + L-Glutamine + UTP -> ADP + Phosphate + L-Glutamate + CTP + 2 H+ | cytosol | 6.3.4.2 | ATHE_RS00385 | -
rxn05235_c0: 2'-Deoxyuridine 5'-triphosphate:oxydized-thioredoxin 2'-oxidoreductase | CTP + trdrd -> H2O + dCTP + trdox | cytosol | 1.17.4.2 | ATHE_RS02715 | -
rxn05289_c0: NADPH:oxidized-thioredoxin oxidoreductase | NADPH + H+ + trdox <-> NADP + trdrd | cytosol | 1.6.4.5, 1.8.1.9 | ATHE_RS13165 | -
rxn05236_c0: 2'-Deoxyuridine 5'-triphosphate:oxydized-thioredoxin 2'-oxidoreductase | UTP + trdrd -> H2O + dUTP + trdox | cytosol | 1.17.4.2 | ATHE_RS02715 | -
rxn01519_c0: dUTP nucleotidohydrolase | H2O + dUTP -> PPi + 2 H+ + dUMP | cytosol | 3.6.1.19, 3.6.1.23 | dut [ATHE_RS07070] | -
rxn00410_c0: UTP:ammonia ligase(ADP-forming) | ATP + NH3 + UTP <-> ADP + Phosphate + CTP + 2 H+ | cytosol | 6.3.4.2 | ATHE_RS00385 | -
rxn00368_c0: UTP:cytidine 5'-phosphotransferase | UTP + Cytidine <-> UDP + CMP + H+ | cytosol | 2.7.1.48 | ATHE_RS02625 | -
rxn00414_c0: hydrogen-carbonate:L-glutamine amido-ligase (ADP-forming, carbamate-phosphorylating) | H2O + 2 ATP + L-Glutamine + H2CO3 -> 2 ADP + Phosphate + L-Glutamate + 2 H+ + Carbamoylphosphate | cytosol | 6.3.5.5 | carA [ATHE_RS07720] and carB [ATHE_RS07725] and carB [ATHE_RS06880] | -
rxn01018_c0: Carbamoyl-phosphate:L-aspartate carbamoyltransferase | L-Aspartate + Carbamoylphosphate -> Phosphate + H+ + N-Carbamoyl-L-aspartate | cytosol | 2.1.3.2 | ATHE_RS06865 | -
rxn00365_c0: ATP:cytidine 5'-phosphotransferase | ATP + Cytidine <-> ADP + CMP + H+ | cytosol | 2.7.1.-, 2.7.1.213, 2.7.1.48 | ATHE_RS02625 | -
rxn01800_c0: Deoxycytidine aminohydrolase | H2O + H+ + Deoxycytidine -> NH3 + Deoxyuridine | cytosol | 3.5.4.14, 3.5.4.5 | ATHE_RS08935 | -
rxn01799_c0: deoxyuridine:orthophosphate 2-deoxy-D-ribosyltransferase | Phosphate + Deoxyuridine <-> Uracil + deoxyribose-1-phosphate | cytosol | 2.4.2.1, 2.4.2.23, 2.4.2.3 | ATHE_RS08910 or ATHE_RS08925 | -
rxn00776_c0: uracil hydro-lyase (adding D-ribose 5-phosphate;pseudouridine-5'-phosphate-forming) | Uracil + ribose-5-phosphate -> H2O + Pseudouridine 5'-phosphate | cytosol | 3.2.-.-, 4.2.1.70 | (truB [ATHE_RS05275] and truA [ATHE_RS08440]) or (ATHE_RS07805 and ATHE_RS06850 and ATHE_RS07745 and ATHE_RS06095) | -
rxn00711_c0: UMP:diphosphate phospho-alpha-D-ribosyltransferase | Uracil + PRPP -> PPi + H+ + UMP | cytosol | 2.4.2.9 | pyrR [ATHE_RS06855] and upp [ATHE_RS03150] | -
rxn01366_c0: Uridine:phosphate alpha-D-ribosyltransferase | Phosphate + Uridine <-> Uracil + Ribose 1-phosphate | cytosol | 2.4.2.2, 2.4.2.3 | ATHE_RS08925 | -
rxn01648_c0: Cytidine:orthophosphate alpha-D-ribosyltransferase | Phosphate + Cytidine <-> Cytosine + Ribose 1-phosphate | cytosol | 2.4.2.2 | ATHE_RS08925 | -
rxn01368_c0: Cytidine aminohydrolase | H2O + H+ + Cytidine -> NH3 + Uridine | cytosol | 3.5.4.5 | ATHE_RS08935 | -